Glutathione metabolism in Streptococcus gordonii str. Challis substr. CH1
Subsystem of KBase model GCF_000017005.1, a genome-scale metabolic model of Streptococcus gordonii str. Challis substr. CH1. It holds 4 reactions and 4 genes.
The model file names no subsystems; reactions are grouped by the subsystem or pathway that their identifiers have in BiGG, VMH, KEGG or MetaCyc, so a group may be only a fragment of its pathway.

- H2O + Cys-Gly <=> Glycine + L-Cysteine in the cytosol. L-cysteinylglycine dipeptidase (EC 3.4.11.1, 3.4.11.2, 3.4.11.23), encoded by SGO_RS06850 or SGO_RS09130.
- ATP + Glycine + gamma-Glutamylcysteine => ADP + Phosphate + GSH + H+ in the cytosol. gamma-L-Glutamyl-L-cysteine:glycine ligase (ADP-forming) (EC 6.3.2.3), encoded by SGO_RS09740.
- NADP + 2 GSH <=> NADPH + H+ + Oxidized glutathione in the cytosol. glutathione:NADP+ oxidoreductase (EC 1.6.4.2, 1.8.1.7), encoded by SGO_RS03680.
- ATP + L-Glutamate + L-Cysteine => ADP + Phosphate + H+ + gamma-Glutamylcysteine in the cytosol. L-Glutamate:L-cysteine gamma-ligase (ADP-forming) (EC 6.3.2.2), encoded by SGO_RS09740.

Genes: SGO_RS09740, SGO_RS06850, SGO_RS09130, SGO_RS03680